Cardiolipin Biosynthesis CL(20:5(5Z,8Z,11Z,14Z,17Z)/16:1(9Z)/18:2(9Z,12Z)/22:5(7Z,10Z,13Z,16Z,19Z)) (SMP0316660)

Organism: Mus musculus
Category: Metabolite Pathway / Metabolic

Summary:
Cardiolipin (CL) is an important component of the inner mitochondrial membrane where it constitutes about 20% of the total lipid composition. It is essential for the optimal function of numerous enzymes that are involved in mitochondrial energy metabolism (Wikipedia). Cardiolipin biosynthesis occurs mainly in the mitochondria, but there also exists an alternative synthesis route for CDP-diacylglycerol that takes place in the endoplasmic reticulum. This second route may supplement this pathway. All membrane-localized enzymes are coloured dark green in the image. First, dihydroxyacetone phosphate (or glycerone phosphate) from glycolysis is used by the cytosolic enzyme glycerol-3-phosphate dehydrogenase [NAD(+)] to synthesize sn-glycerol 3-phosphate. Second, the mitochondrial outer membrane enzyme glycerol-3-phosphate acyltransferase esterifies an acyl-group to the sn-1 position of sn-glycerol 3-phosphate to form 1-acyl-sn-glycerol 3-phosphate (lysophosphatidic acid or LPA). Third, the enzyme 1-acyl-sn-glycerol-3-phosphate acyltransferase converts LPA into phosphatidic acid (PA or 1,2-diacyl-sn-glycerol 3-phosphate) by esterifying an acyl-group to the sn-2 position of the glycerol backbone. PA is then transferred to the inner mitochondrial membrane to continue cardiolipin synthesis. Fourth, magnesium-dependent phosphatidate cytidylyltransferase catalyzes the conversion of PA into CDP-diacylglycerol. Fifth, CDP-diacylglycerol--glycerol-3-phosphate 3-phosphatidyltransferase synthesizes phosphatidylglycerophosphate (PGP). Sixth, phosphatidylglycerophosphatase and protein-tyrosine phosphatase dephosphorylates PGP to form phosphatidylglycerol (PG). Last, cardiolipin synthase catalyzes the synthesis of cardiolipin by transferring a phosphatidyl group from a second CDP-diacylglycerol to PG. It requires a divalent metal cation cofactor.

Proteins:
Glycerol-3-phosphate dehydrogenase [NAD(+)], cytoplasmic (Gpd1, P13707); Glycerol-3-phosphate dehydrogenase [NAD(+)], cytoplasmic (Gpd1, Q5DTS5); 1-Acyl-sn-glycerol-3-phosphate acyltransferase epsilon (Agpat5, Q9D1E8); 1-acyl-sn-glycerol-3-phosphate acyltransferase epsilon (Agpat5, Q8CGN6); Phosphatidate cytidylyltransferase 2 (Cds2, Q99L43); Phosphatidate cytidylyltransferase 2 (Cds2, Q6NSU1); CDP-diacylglycerol--glycerol-3-phosphate 3-phosphatidyltransferase, mitochondrial (Pgs1, Q8BHF7); CDP-diacylglycerol--glycerol-3-phosphate 3-phosphatidyltransferase, mitochondrial (Pgs1, Q8R4R7); Phosphatidylglycerophosphatase and protein-tyrosine phosphatase 1 (Ptpmt1, Q66GT5); Phosphatidylglycerophosphatase and protein-tyrosine phosphatase 1 (Ptpmt1, Q9D622); Glycerol-3-phosphate acyltransferase; Cardiolipin synthase

Genes in the diagram:
Gpam, Crls1

Metabolites:
CDP-DG(18:2(9Z,12Z)/22:5(7Z,10Z,13Z,16Z,19Z)); Coenzyme A; Cytidine monophosphate; Cytidine triphosphate; Dihydroxyacetone phosphate; Eicosapentaenoyl-CoA; Glycerol 3-phosphate; Hydrogen Ion; LysoPA(20:5(5Z,8Z,11Z,14Z,17Z)/0:0); NAD; NADH; PA(20:5(5Z,8Z,11Z,14Z,17Z)/16:1(9Z)); Palmitoleyl-CoA; PG(16:0/16:0); Phosphate; Pyrophosphate; Water

Reactions among these elements:
1. Dihydroxyacetone phosphate + NADH => Glycerol 3-phosphate + NAD; catalysed by Glycerol-3-phosphate dehydrogenase [NAD(+)], cytoplasmic (Gpd1)
2. Eicosapentaenoyl-CoA + Glycerol 3-phosphate => Coenzyme A + LysoPA(20:5(5Z,8Z,11Z,14Z,17Z)/0:0); catalysed by Glycerol-3-phosphate acyltransferase (Gpam)

References:
PMID 3027100, PMID 3755721, PMID 3015943, PMID 1721057, PMID 16682971, PMID 16141072